One subsystem of AGORA2 Helicobacter pylori NQ1712, a genome-scale metabolic model of Helicobacter pylori NQ1712, version 2.01: 12 reactions and 17 genes.
Reactions are grouped by the subsystem they have in other AGORA2 strains.

1. Lysine biosynthesis AAA pathway 2/AcetylCoA to Lysine
   N2-Acetyl-L-aminoadipyl-delta-phosphate + Nicotinamide adenine dinucleotide phosphate - reduced → N2-Acetyl-L-aminoadipate semialdehyde + Nicotinamide adenine dinucleotide phosphate + hydrogenphosphate  (cytoplasm)
   Genes: WP_000861051.1 or HPNQ1712_RS07170

2. N2-(D-1-carboxylethyl)-L-lysine:NADP+ oxidoreductase (L-lysine-forming)
   Water + Lysopine + Nicotinamide adenine dinucleotide phosphate ⇌ proton + L-lysine + Nicotinamide adenine dinucleotide phosphate - reduced + Pyruvate  (cytoplasm)
   Genes: HPNQ1712_RS05185 or WP_000404547.1

3. lysine decarboxylase, EC 4.1.1.18
   proton + L-lysine → 1,5-Diaminopentane + Carbon dioxide  (cytoplasm)
   Genes: WP_001158606.1 or HPNQ1712_RS00125

4. 4-hydroxy-tetrahydrodipicolinate synthase
   L-Aspartate 4-semialdehyde + Pyruvate ⇌ 4-hydroxy-tetrahydrodipicolinate + Water + proton  (cytoplasm)
   Genes: 981213.3.750.peg

5. 4-hydroxy-tetrahydrodipicolinate reductase
   4-hydroxy-tetrahydrodipicolinate + proton + Nicotinamide adenine dinucleotide - reduced ⇌ Water + Nicotinamide adenine dinucleotide + 2,3,4,5-Tetrahydrodipicolinate  (cytoplasm)
   Genes: 981213.3.188.peg

6. tetrahydrodipicolinate succinylase, EC 2.3.1.117
   Water + Succinyl-CoA + 2,3,4,5-Tetrahydrodipicolinate → Coenzyme A + N-Succinyl-2-L-amino-6-oxoheptanedioate  (cytoplasm)
   Genes: 981213.3.789.peg

7. succinyldiaminopimelate transaminase, EC 2.6.1.17
   2-Oxoglutarate + N-Succinyl-LL-2,6-diaminoheptanedioate ⇌ L-glutamate + N-Succinyl-2-L-amino-6-oxoheptanedioate  (cytoplasm)
   Genes: 981213.3.787_9.peg

8. N6-(L-1,3-Dicarboxypropyl)-L-lysine:NAD+ oxidoreductase
   Water + Nicotinamide adenine dinucleotide + L-saccharopinate(1-) ⇌ L-allysine + L-glutamate + proton + Nicotinamide adenine dinucleotide - reduced  (cytoplasm)
   Genes: WP_025447152.1

9. N-acetyl-L,L-diaminopimelate deacetylase, EC 3.5.1.47
   Water + N6-Acetyl-LL-2,6-diaminoheptanedioate ⇌ LL-2,6-Diaminoheptanedioate + Acetate  (cytoplasm)
   Genes: 981213.3.216_17.peg

10. diaminopimelate epimerase, EC 5.1.1.7
   LL-2,6-Diaminoheptanedioate ⇌ meso-2,6-Diaminoheptanedioate  (cytoplasm)
   Genes: WP_000232439.1 or HPNQ1712_RS01110

11. diaminopimelate decarboxylase, EC 4.1.1.20
   meso-2,6-Diaminoheptanedioate + proton → Carbon dioxide + L-lysine  (cytoplasm)
   Genes: 981213.3.745_21.peg or 981213.3.746_21.peg

12. succinyl-diaminopimelate desuccinylase, EC 3.5.1.18
   Water + N-Succinyl-LL-2,6-diaminoheptanedioate → LL-2,6-Diaminoheptanedioate + Succinate  (cytoplasm)
   Genes: 981213.3.1297.peg

Subsystem: Lysine metabolism